# De Novo Triacylglycerol Biosynthesis TG(18:2(9Z,12Z)/20:3(8Z,11Z,14Z)/24:1(15Z)) (SMP0090803, PW091823)

Organism: Rattus norvegicus
Category: Metabolic

## Description
A triglyceride (TG, triacylglycerol, TAG, or triacylglyceride) is an ester derived from glycerol and three fatty acids. Triglycerides are the main constituents of body fat in humans and other animals, as well as vegetable fat. They are also present in the blood to enable the bidirectional transference of adipose fat and blood glucose from the liver, and are a major component of human skin oils (Wikipedia). De novo biosynthesis of triglycerides is also known as the phosphatidic acid pathway, and it is mainly associated with the liver and adipose tissue. All membrane-localized enzymes are coloured dark green in the image. First, dihydroxyacetone phosphate (or glycerone phosphate) from glycolysis is used by the cytosolic enzyme glycerol-3-phosphate dehydrogenase [NAD(+)] to synthesize sn-glycerol 3-phosphate. Second, the mitochondrial outer membrane enzyme glycerol-3-phosphate acyltransferase esterifies an acyl-group to the sn-1 position of sn-glycerol 3-phosphate to form 1-acyl-sn-glycerol 3-phosphate (lysophosphatidic acid or LPA). The next three steps are localized to the endoplasmic reticulum membrane. The enzyme 1-acyl-sn-glycerol-3-phosphate acyltransferase converts LPA into phosphatidic acid (1,2-diacyl-sn-glycerol 3-phosphate) by esterifying an acyl-group to the sn-2 position of the glycerol backbone. Next, magnesium-dependent phosphatidate phosphatase catalyzes the conversion of phosphatidic acid into diacylglycerol. Last, the enzyme diacylglycerol O-acyltransferase synthesizes triacylglycerol from diacylglycerol and a fatty acyl-CoA.

## Proteins
Glycerol-3-phosphate dehydrogenase [NAD(+)] (Gpd1l, D3ZAP9); Glycerol-3-phosphate acyltransferase 2, mitochondrial (Gpat2, D3ZI76); 1-acylglycerol-3-phosphate O-acyltransferase 1; Lipin 2; Diacylglycerol O-acyltransferase 1 (Dgat1, Q9ERM3)

## Metabolites
Coenzyme A; DG(18:2(9Z,12Z)/20:3(8Z,11Z,14Z)/0:0); Dihomo-gamma-Linolenoyl-CoA; Dihydroxyacetone phosphate; Glycerol 3-phosphate; Hydrogen Ion; LPA(18:2(9Z,12Z)/0:0); Linoleoyl-CoA; NAD; NADH; Nervonoyl-CoA; PA(18:2(9Z,12Z)/20:3(8Z,11Z,14Z)); Phosphate; TG(18:2(9Z,12Z)/20:3(8Z,11Z,14Z)/24:1(15Z)); Water

## Steps
1. NADH + Dihydroxyacetone phosphate + Hydrogen Ion => NAD + Glycerol 3-phosphate; catalysed by Glycerol-3-phosphate dehydrogenase [NAD(+)], cytoplasmic (Gpd1l)
2. Linoleoyl-CoA + Glycerol 3-phosphate => Coenzyme A + LPA(18:2(9Z,12Z)/0:0); catalysed by Glycerol-3-phosphate acyltransferase 2, mitochondrial (Gpat2)
3. Transport: LPA(18:2(9Z,12Z)/0:0) [Mitochondrial Outer Membrane] => LPA(18:2(9Z,12Z)/0:0) [Endoplasmic Reticulum Membrane]
4. LPA(18:2(9Z,12Z)/0:0) + Dihomo-gamma-Linolenoyl-CoA => Coenzyme A + PA(18:2(9Z,12Z)/20:3(8Z,11Z,14Z)); catalysed by 1-acylglycerol-3-phosphate O-acyltransferase 1
5. Water + PA(18:2(9Z,12Z)/20:3(8Z,11Z,14Z)) => DG(18:2(9Z,12Z)/20:3(8Z,11Z,14Z)/0:0) + Phosphate; catalysed by Lipin 2
6. Nervonoyl-CoA + DG(18:2(9Z,12Z)/20:3(8Z,11Z,14Z)/0:0) => Coenzyme A + TG(18:2(9Z,12Z)/20:3(8Z,11Z,14Z)/24:1(15Z)); catalysed by Diacylglycerol O-acyltransferase (Dgat1)

## Linked pathways
Glycolysis via Dihydroxyacetone phosphate